Pathway: Phenylalanine metabolism - Bacillus velezensis UCMB5113
KEGG pathway bamn00360
Organism: Bacillus velezensis UCMB5113 (Prokaryotes > Bacteria > Bacilli > Bacillus)
Genes are placed on KEGG's reference pathway by orthology. The organism may not use every step.
Class: Metabolism > Amino acid metabolism

Reactions:
  (3S)-3-Hydroxyadipyl-CoA => 3-Oxoadipyl-CoA. (3S)-3-Hydroxyadipyl-CoA + NAD+ <=> 3-Oxoadipyl-CoA + NADH + H+ (R06941, EC 1.1.1.157). Catalysed by 3-hydroxybutyryl-CoA dehydrogenase: mmgB (BASU_2169).
  Phenylpyruvate <=> L-Phenylalanine. L-Phenylalanine + 2-Oxoglutarate <=> Phenylpyruvate + L-Glutamate (R00694, EC 2.6.1.1, 2.6.1.9). Catalysed by aspartate aminotransferase: aspB (BASU_1980); histidinol-phosphate aminotransferase: hisC (BASU_2006); aspartate aminotransferase: yhdR (BASU_0919).
  D-Phenylalanine <=> Phenylpyruvate. D-Phenylalanine + 2-Oxoglutarate <=> Phenylpyruvate + D-Glutamate (R01582, EC 2.6.1.21). Catalysed by D-alanine transaminase: dat (BASU_0929).
